One subsystem of Lactobacillus zeae DSM 20178 = KCTC 3804 (Tjmoutinho/Lactobacillus), a genome-scale metabolic model of Lacticaseibacillus zeae DSM 20178 = KCTC 3804: 14 reactions and 3 genes.
The model file names no subsystems; reactions are grouped by the subsystem or pathway that their identifiers have in BiGG, VMH, KEGG or MetaCyc, so a group may be only a fragment of its pathway.

reaction | equation | compartment | EC | gene rule | PMID
L-Glutamate:tRNA(Glu) ligase (AMP-forming) | ATP + L-Glutamate + tRNA-Glu -> PPi + AMP + H+ + L-Glutamyl-tRNA-Glu | cytosol | 6.1.1.17, 6.1.1.24 | 1423816_._3_._peg_._720 | -
Coproporphyrinogen:oxygen oxidoreductase(decarboxylating) | O2 + 2 H+ + CoproporphyrinogenIII <-> 2 H2O + 2 CO2 + ProtoporphyrinogenIX | cytosol | 1.3.3.3 | 1423816_._3_._peg_._172 | -
protoheme ferro-lyase (protoporphyrin-forming) | Protoporphyrin + Fe2+ <-> Heme + 2 H+ | cytosol | 4.99.1.1 | 1423816_._3_._peg_._3146 | -
Nicotinate-nucleotide:dimethylbenzimidazole phospho-D-ribosyltransferase | Nicotinate ribonucleotide + Dimethylbenzimidazole -> H+ + Niacin + alpha-Ribazole 5'-phosphate | cytosol | 2.4.2.21 | - | -
alpha-ribazole 5-phosphate phosphatase | H2O + alpha-Ribazole 5'-phosphate -> Phosphate + alpha-Ribazole | cytosol | 3.1.3.73 | - | -
Adenosylcobalamin 5'-phosphate synthase | alpha-Ribazole + Adenosylcobinamide-GDP -> H+ + GMP + Calomide | cytosol | 2.7.8.26 | - | -
ATP:cobinamide Cobeta-adenosyltransferase | ATP + H+ + Cobinamide -> Triphosphate + Adenosyl cobinamide | cytosol | 2.5.1.17 | - | -
Adenosyl cobinamide kinase | ATP + Adenosyl cobinamide -> ADP + H+ + Adenosyl cobinamide phosphate | cytosol | 2.7.1.156 | - | -
Adenosyl cobinamide phosphate guanyltransferase | GTP + Adenosyl cobinamide phosphate -> PPi + H+ + Adenosylcobinamide-GDP | cytosol | 2.7.7.62 | - | -
Uroporphyrinogen-III carboxy-lyase | 4 CO2 + CoproporphyrinogenIII -> 4 H+ + UroporphyrinogenIII | cytosol | 4.1.1.37 | - | -
S-Adenosyl-L-methionine:uroporphyrin-III C-methyltransferase | 2 S-Adenosyl-L-methionine + UroporphyrinogenIII -> 2 S-Adenosyl-homocysteine + H+ + Precorrin 2 | cytosol | 2.1.1.107 | - | -
S-Adenosyl-L-methionine:uroporphyrin-III C-methyltransferase | NAD + Precorrin 2 -> NADH + 2 H+ + Sirohydrochlorin | cytosol | 1.3.1.76 | - | -
S-Adenosyl-L-methionine:uroporphyrin-III C-methyltransferase | Sirohydrochlorin + Fe2+ -> 2 H+ + Siroheme | cytosol | 4.99.1.4 | - | -
Protoporphyrinogen-IX:oxygen oxidoreductase | 6 H2O + 2 Protoporphyrin -> 3 O2 + 2 ProtoporphyrinogenIX | cytosol | 1.3.3.4 | - | -

Genes: 1423816_._3_._peg_._720, 1423816_._3_._peg_._172, 1423816_._3_._peg_._3146

Subsystem: Porphyrin and chlorophyll metabolism